# Cardiolipin Biosynthesis CL(15:1(11Z)/15:1(9Z)/15:1(11Z)/25:1(11Z)) (SMP0011059, PW011917)

Organism: Saccharomyces cerevisiae
Category: Metabolic

## Description
The biosynthesis of cardiolipin (CL) begins in the endoplasmic reticulum. Glycerone phosphate interacts with an NADPH resulting in the release of NADP and glycerol 3-phosphate. Glycerol 3-phosphate reacts with glycerol-3-phosphate O-acyltransferase resulting in the release of 1-acyl-sn-glycerol 3-phosphate (lysophosphatidic acid or LysoPA). The resulting compound reacts with an acyl-CoA via lysophosphatidate acyltransferase, resulting in the release of a phosphatidic acid (PA or 1,2-diacyl-sn-glycerol 3-phosphate). Phosphatidic acid is transported to the mitochondrial outer membrane. Once in, it gets transported into the mitochondrial inner membrane. The phosphatidic acid reacts with cytidine triphosphate through a phosphatidate cytidyltransferase resulting in the release of a CDP-diacylglycerol (CDP-DG). The resulting compound reacts with a glycerol 3-phosphate through a CDP-diacylglycerol-glycerol-3-phosphate 3-phosphatidyltransferase resulting in the release of cytidine monophosphate and phosphatidylglycerophosphate (PGP). PGP reacts with phosphatidylglycerophosphatase GEP4 resulting in the release of phosphatidylglycerol (PG). PG reacts with a CDP-DG through a cardiolipin synthase resulting in the release of CL and cytidine monophosphate. Cardiolipin remodelling begins with the removal of an acyl chain to form 1-monolysocardiolipin (1-MLCL) via the lipase Cld1p. This is followed by the enzyme Taz1p transferring an acyl chain from a phospholipid (e.g. phosphatidylcholine) to reform cardiolipin.

## Reactions
1. Hydrogen Ion + Glycerone phosphate + NADPH => NADP + Glycerol 3-phosphate
2. (2E)-Hexadecenoyl-CoA + Glycerol 3-phosphate => Coenzyme A + 1-palmitoylglycerol 3-phosphate; catalyst: Glycerol-3-phosphate O-acyltransferase (GPT2, SCT1)
3. Palmityl-CoA + 1-palmitoylglycerol 3-phosphate => Coenzyme A + PA(15:1(11Z)/15:1(9Z)); catalyst: oleoyl-CoA: lysophosphatidate acyltransferase (LOA1, ALE1, TGL4, SLC1, TGL5)
4. Transport: PA(15:1(11Z)/15:1(9Z)) [Endoplasmic Reticulum] => PA(15:1(11Z)/15:1(9Z)) [Mitochondrial Outer Membrane]; transporter: ERMES COMPLEX (MMM1, MDM12, MDM10, MDM34)
5. Transport: PA(15:1(11Z)/15:1(9Z)) [Mitochondrial Outer Membrane] => PA(15:1(11Z)/15:1(9Z)) [Inner Membrane]; transporter: Ups1/Mdm35p heterodimer (UPS1, MDM35)
6. Cytidine triphosphate + PA(15:1(11Z)/15:1(9Z)) + Hydrogen Ion => CDP-DG(15:1(11Z)/15:1(9Z)) + Pyrophosphate; catalyst: Phosphatidate cytidylyltransferase (CDS1, TAM41); EC 2.7.7.41
7. CDP-DG(15:1(11Z)/15:1(9Z)) + Glycerol 3-phosphate => Cytidine monophosphate + Hydrogen Ion + PGP(15:1(11Z)/15:1(9Z)); catalyst: CDP-diacylglycerol--glycerol-3-phosphate 3-phosphatidyltransferase (PGS1); EC 2.7.8.5
8. Water + PGP(15:1(11Z)/15:1(9Z)) => PG(15:1(11Z)/15:1(9Z)) + Phosphate; catalyst: Phosphatidylglycerophosphatase GEP4, mitochondrial (GEP4); EC 3.1.3.27
9. PG(15:1(11Z)/15:1(9Z)) + CDP-DG(15:1(11Z)/25:1(11Z)) => Cytidine monophosphate + Hydrogen Ion + CL(15:1(11Z)/15:1(9Z)/15:1(11Z)/25:1(11Z)); catalyst: Cardiolipin synthase (CMP-forming) (CRD1); EC 2.7.8.41
10. CL(15:1(11Z)/15:1(9Z)/15:1(11Z)/25:1(11Z)) => CL(15:1(11Z)/15:1(9Z)/15:1(11Z)/25:1(11Z)) (the change is not specified)
11. CL(15:1(11Z)/15:1(9Z)/15:1(11Z)/25:1(11Z)) => 1-MLCL(0:0/16:0/16:0/16:0); catalyst: lipase Cldp1 (CENPK1137D_3078)
12. 1-MLCL(0:0/16:0/16:0/16:0) => 2-MLCL(16:0/16:0/16:0/0:0)
13. 2-MLCL(16:0/16:0/16:0/0:0) => 2-MLCL(16:0/16:0/16:0/0:0) (the change is not specified)
14. 2-MLCL(16:0/16:0/16:0/0:0) => CL(15:1(11Z)/15:1(9Z)/15:1(11Z)/25:1(11Z)); catalyst: transacylase Taz1p (CENPK1137D_1833)

## Proteins
Glycerol-3-phosphate O-acyltransferase 2 (GPT2, P36148); Glycerol-3-phosphate O-acyltransferase 1 (SCT1, P32784); acyl-CoA:lyso-phospholipid acyltransferase (ALE1, Q08548); Probable 1-acyl-sn-glycerol-3-phosphate acyltransferase (SLC1, P33333); Lipase 4 (TGL4, P36165); Lysophosphatidic acid:oleoyl-CoA acyltransferase 1 (LOA1, Q06508); Lipase 5 (TGL5, Q12043); CDP-diacylglycerol--glycerol-3-phosphate 3-phosphatidyltransferase (PGS1, P25578); Phosphatidate cytidylyltransferase, mitochondrial (TAM41, P53230); Phosphatidylglycerophosphatase GEP4, mitochondrial (GEP4, P38812); Protein UPS1, mitochondrial (UPS1, Q05776); Mitochondrial distribution and morphology protein 34 (MDM34, P53083); Phosphatidate cytidylyltransferase (CDS1, P38221); Mitochondrial distribution and morphology protein 35 (MDM35, O60200); Maintenance of mitochondrial morphology protein 1 (MMM1, P41800); Mitochondrial distribution and morphology protein 10 (MDM10, P18409); Mitochondrial distribution and morphology protein 12 (MDM12, Q92328); Cardiolipin synthase (CMP-forming) (CRD1, Q07560); lipase Cldp1 (CENPK1137D_3078, N1P9W4); transacylase Taz1p (CENPK1137D_1833, N1NWI7)

## Metabolites
(2E)-Hexadecenoyl-CoA; 1-MLCL(0:0/16:0/16:0/16:0); 1-palmitoylglycerol 3-phosphate; 2-MLCL(16:0/16:0/16:0/0:0); CDP-DG(15:1(11Z)/15:1(9Z)); CDP-DG(15:1(11Z)/25:1(11Z)); CL(15:1(11Z)/15:1(9Z)/15:1(11Z)/25:1(11Z)); Coenzyme A; Cytidine monophosphate; Cytidine triphosphate; Glycerol 3-phosphate; Glycerone phosphate; Hydrogen Ion; NADP; NADPH; PA(15:1(11Z)/15:1(9Z)); PG(15:1(11Z)/15:1(9Z)); PGP(15:1(11Z)/15:1(9Z)); Palmityl-CoA; Phosphate; Pyrophosphate; Water